FOLATE-SYN-GS1 in an organism or community that the file does not name
Subsystem of C_acetobutylicum (DriesClose/Validation-PaRMMoSaHN), a genome-scale metabolic model of an organism or community that the file does not name. It holds 21 reactions and 10 genes.

1. GTP 7,8-8,9-dihydrolase (rxn00299_c0), EC 3.5.4.16
   H2O + GTP => 2 H+ + Formate + 7,8-Dihydroneopterin 3'-triphosphate  (cytosol)
   Genes: BCPNCO_18535

2. formamidopyrimidine nucleoside triphosphate amidohydrolase (rxn03419_c0), EC 3.5.4.16
   H2O + Formamidopyrimidine nucleoside triphosphate <=> H+ + Formate + 2,5-Diaminopyrimidine nucleoside triphosphate  (cytosol)
   Genes: BCPNCO_18535

3. 2,5-Diaminopyrimidine nucleoside triphosphate mutase (rxn03421_c0), EC 3.5.4.16
   2,5-Diaminopyrimidine nucleoside triphosphate <=> 2,5-Diamino-6-(5'-triphosphoryl-3',4'-trihydroxy-2'-oxopentyl)- amino-4-oxopyrimidine  (cytosol)
   Genes: BCPNCO_18535

4. 2-Amino-4-hydroxy-6-(erythro-1,2,3-trihydroxypropyl) dihydropteridine triphosphate hydrolase (rxn03174_c0), EC 3.5.4.16
   2,5-Diamino-6-(5'-triphosphoryl-3',4'-trihydroxy-2'-oxopentyl)- amino-4-oxopyrimidine => H2O + 7,8-Dihydroneopterin 3'-triphosphate  (cytosol)
   Genes: BCPNCO_18535

5. 2-Amino-4-hydroxy-6-(erythro-1,2,3-trihydroxypropyl) dihydropteridine triphosphate phosphohydrolase (alkaline optimum) (rxn03167_c0), EC 3.1.3.2, 3.1.3.1
   3 H2O + 7,8-Dihydroneopterin 3'-triphosphate => 3 Phosphate + 2 H+ + Dihydroneopterin  (cytosol)
   Genes: BCPNCO_03965 or BCPNCO_09425

6. 2-amino-4-hydroxy-6-(D-erythro-1,2,3-trihydroxypropyl)-7,8-dihydropteridine glycolaldehyde-lyase (rxn02504_c0), EC 4.1.2.25
   Dihydroneopterin => Glycolaldehyde + 6-hydroxymethyl dihydropterin  (cytosol)
   Genes: BCPNCO_14965

7. 2-amino-4-hydroxy-6-hydroxymethyl-7,8-dihydropteridine:4-aminobenzoate 2-amino-4-hydroxydihydropteridine-6-methenyltransferase (rxn02200_c0), EC 2.5.1.15
   ABEE + 6-hydroxymethyl dihydropterin => H2O + Dihydropteroate  (cytosol)
   Genes: BCPNCO_14960

8. 7,8-dihydropteroate:L-glutamate ligase (ADP-forming) (rxn01603_c0), EC 6.3.2.12
   ATP + L-Glutamate + Dihydropteroate => Phosphate + H+ + ADP + Dihydrofolate  (cytosol)
   Genes: BCPNCO_12275

9. 5,6,7,8-Tetrahydrofolate:NAD+ oxidoreductase (rxn00684_c0), EC 1.5.1.3, 1.5.1.4
   NAD + Tetrahydrofolate <=> H+ + NADH + Dihydrofolate  (cytosol)
   Genes: BCPNCO_02905 or BCPNCO_03100 or BCPNCO_07075 or BCPNCO_17505

10. 5,6,7,8-Tetrahydrofolate:NADP+ oxidoreductase (rxn00686_c0), EC 1.5.1.3, 1.5.1.4
   NADP + Tetrahydrofolate <=> H+ + NADPH + Dihydrofolate  (cytosol)
   Genes: BCPNCO_02905 or BCPNCO_03100 or BCPNCO_07075 or BCPNCO_17505

11. Dihydrofolate:NAD+ oxidoreductase (rxn01601_c0), EC 1.5.1.3, 1.5.1.4
   NAD + Dihydrofolate <=> H+ + NADH + Folate  (cytosol)
   Genes: BCPNCO_02905 or BCPNCO_03100 or BCPNCO_07075 or BCPNCO_17505

12. Dihydrofolate:NADP+ oxidoreductase (rxn01602_c0), EC 1.5.1.3, 1.5.1.4
   H+ + NADPH + Folate => NADP + Dihydrofolate  (cytosol)
   Genes: BCPNCO_02905 or BCPNCO_03100 or BCPNCO_07075 or BCPNCO_17505

13. 5,6,7,8-tetrahydrofolate:NADP+ oxidoreductase (rxn12649_c0), EC 1.5.1.3, 1.5.1.4
   2 H+ + 2 NADPH + Folate => 2 NADP + Tetrahydrofolate  (cytosol)
   Genes: BCPNCO_02905 or BCPNCO_03100 or BCPNCO_07075 or BCPNCO_17505

14. 5,6,7,8-Tetrahydrofolate:NAD+ oxidoreductase (rxn14120_c0), EC 1.5.1.3, 1.5.1.4
   2 H+ + 2 NADH + Folate => 2 NAD + Tetrahydrofolate  (cytosol)
   Genes: BCPNCO_02905 or BCPNCO_03100 or BCPNCO_07075 or BCPNCO_17505

15. GTP 8,9-hydrolase (rxn00302_c0), EC 3.5.4.16
   H2O + GTP => H+ + Formamidopyrimidine nucleoside triphosphate  (cytosol)
   Genes: BCPNCO_18535

16. Glycerone phosphate phosphohydrolase (alkaline optimum) (rxn00743_c0), EC 3.1.3.2
   H2O + Glycerone-phosphate => Phosphate + Glycerone  (cytosol)
   Genes: BCPNCO_03965 or BCPNCO_09425

17. 10-Formyltetrahydrofolate:L-glutamate ligase (ADP-forming) (rxn01210_c0), EC 6.3.2.12
   ATP + L-Glutamate + 10-Formyltetrahydrofolate => Phosphate + H+ + ADP + 10-Formyl-THF-L-glutamate  (cytosol)
   Genes: BCPNCO_12275

18. thiamin monophosphate phosphohydrolase (rxn01539_c0), EC 3.1.3.2
   H2O + Thiamine phosphate => Phosphate + Thiamin  (cytosol)
   Genes: BCPNCO_03965 or BCPNCO_09425

19. 4-Nitrophenyl phosphate phosphohydrolase (rxn02166_c0), EC 3.1.3.2
   H2O + 4-Nitrophenyl phosphate => Phosphate + PNP  (cytosol)
   Genes: BCPNCO_03965 or BCPNCO_09425

20. 2-amino-4-hydroxy-6-hydroxymethyl-7,8-dihydropteridine-diphosphate:4-aminobenzoate 2-amino-4-hydroxydihydropteridine-6-methenyltransferase (rxn02201_c0), EC 2.5.1.15
   ABEE + 2-Amino-4-hydroxy-6-hydroxymethyl-7-8-dihydropteridinediphosphate => PPi + H+ + Dihydropteroate  (cytosol)
   Genes: BCPNCO_14960

21. alkaline phosphatase (rxn25123_c0), EC 3.1.3.2, 3.1.3.1
   H2O + ethylphosphate => Phosphate + Ethanol  (cytosol)
   Genes: BCPNCO_03965 or BCPNCO_09425

Genes: BCPNCO_18535, BCPNCO_02905, BCPNCO_03100, BCPNCO_07075, BCPNCO_17505, BCPNCO_03965, BCPNCO_09425, BCPNCO_12275, BCPNCO_14960, BCPNCO_14965